Butanoate metabolism in Ruminococcus sp. CAG:624 & UBA6407 & UBA4697 (metagenomic species pangenome msp_0752)
Subsystem of Gut microbiome atlas model msp_0752, a genome-scale metabolic model of Ruminococcus sp. CAG:624 & UBA6407 & UBA4697 (metagenomic species pangenome msp_0752). It holds 6 reactions.
The model file names no subsystems; reactions are grouped by the subsystem or pathway that their identifiers have in BiGG, VMH, KEGG or MetaCyc, so a group may be only a fragment of its pathway.

reaction | equation | compartment | EC | gene rule | PMID
butyraldehyde:NAD+ oxidoreductase (CoA-acetylating) | NAD + CoA + Butanal => NADH + H+ + Butyryl-CoA | cytosol | 1.2.1.10, 1.2.1.57 | - | -
Butanoyl-CoA:orthophosphate butanoyltransferase | Phosphate + H+ + Butyryl-CoA <=> CoA + Butanoylphosphate | cytosol | 2.3.1.19 | - | -
4-Hydroxybutanoate:NAD+ oxidoreductase | NADH + H+ + 4-Oxobutanoate => NAD + 4-Hydroxybutanoate | cytosol | 1.1.1.61 | - | -
acetyl-CoA: 4-hydroxybutanoate CoA transferase | Acetyl-CoA + 4-Hydroxybutanoate <=> Acetate + 4-Hydroxybutyryl-CoA | cytosol | 2.8.3.- | - | -
4-hydroxybutyryl-CoA dehydratase | 4-Hydroxybutyryl-CoA <=> H2O + 3-Butenoyl-CoA | cytosol | 4.2.1.120 | - | -
Vinylacetyl-CoA delta3-delta2-isomerase | 3-Butenoyl-CoA <=> Crotonyl-CoA | cytosol | 5.3.3.3 | - | -